One subsystem of 585528.11 (emmamglass/bacterialvaginosis_interactions), a genome-scale metabolic model of Gardnerella vaginalis ATCC 14018 = JCM 11026: 6 reactions and 10 genes.
The model file names no subsystems; reactions are grouped by the subsystem or pathway that their identifiers have in BiGG, VMH, KEGG or MetaCyc, so a group may be only a fragment of its pathway.
Gene identifiers with a prefix, such as vei:Veis_0353, appear to be sequence matches in KEGG and can belong to other species.

1. 2-phenylacetamide amidohydrolase, EC 3.5.1.4
   2-Phenylacetamide + H2O + H+ <=> PACT + NH3  (cytosol)
   Genes: vei:Veis_0353 or lagg:B0E33_10030

2. Phenylacetate-Coa Ligase, EC 6.2.1.30
   ATP + CoA + PACT => Phenylacetyl-CoA + PPi + AMP + 2 H+  (cytosol)
   Genes: dalk:DSCA_28400 or dwd:DSCW_47150 or dov:DSCO28_35770

3. Acetaldehyde Dehydrogenase (Acetylating), EC 1.2.1.10
   Acetaldehyde + NAD + CoA <=> Acetyl-CoA + NADH + H+  (cytosol)
   Genes: gvg:HMPREF0421_21285

4. Phenylalanine Transaminase, EC 2.6.1.1, 2.6.1.5, 2.6.1.57
   Phenylpyruvate + L-Glutamate <=> L-Phenylalanine + 2-Oxoglutarate  (cytosol)
   Genes: gvg:HMPREF0421_20325 or gvg:HMPREF0421_21299

5. Phenylpyruvate keto-enol-isomerase, EC 5.3.2.1
   Phenylpyruvate <=> enol-Phenylpyruvate  (cytosol)
   Genes: nop:Nos7524_1812

6. N-Benzoylglycine amidohydrolase, EC 3.5.1.32
   Hippurate + H2O <=> Glycine + Benzoate  (cytosol)
   Genes: spe:Spro_3206

Subsystem: Phenylalanine metabolism